Cardiolipin Biosynthesis CL(11:0/i-14:0/15:0/i-15:0) (SMP0187556)

Organism: Homo sapiens
Category: Metabolite Pathway / Metabolic

Description
Cardiolipin (CL) is an important component of the inner mitochondrial membrane where it constitutes about 20% of the total lipid composition. It is essential for the optimal function of numerous enzymes that are involved in mitochondrial energy metabolism (Wikipedia). Cardiolipin biosynthesis occurs mainly in the mitochondria, but there also exists an alternative synthesis route for CDP-diacylglycerol that takes place in the endoplasmic reticulum. This second route may supplement this pathway. All membrane-localized enzymes are coloured dark green in the image. First, dihydroxyacetone phosphate (or glycerone phosphate) from glycolysis is used by the cytosolic enzyme glycerol-3-phosphate dehydrogenase [NAD(+)] to synthesize sn-glycerol 3-phosphate. Second, the mitochondrial outer membrane enzyme glycerol-3-phosphate acyltransferase esterifies an acyl-group to the sn-1 position of sn-glycerol 3-phosphate to form 1-acyl-sn-glycerol 3-phosphate (lysophosphatidic acid or LPA). Third, the enzyme 1-acyl-sn-glycerol-3-phosphate acyltransferase converts LPA into phosphatidic acid (PA or 1,2-diacyl-sn-glycerol 3-phosphate) by esterifying an acyl-group to the sn-2 position of the glycerol backbone. PA is then transferred to the inner mitochondrial membrane to continue cardiolipin synthesis. Fourth, magnesium-dependent phosphatidate cytidylyltransferase catalyzes the conversion of PA into CDP-diacylglycerol. Fifth, CDP-diacylglycerol--glycerol-3-phosphate 3-phosphatidyltransferase synthesizes phosphatidylglycerophosphate (PGP). Sixth, phosphatidylglycerophosphatase and protein-tyrosine phosphatase dephosphorylates PGP to form phosphatidylglycerol (PG). Last, cardiolipin synthase catalyzes the synthesis of cardiolipin by transferring a phosphatidyl group from a second CDP-diacylglycerol to PG. It requires a divalent metal cation cofactor.

Proteins
Glycerol-3-phosphate dehydrogenase [NAD(+)], cytoplasmic (GPD1, P21695); 1-Acyl-sn-glycerol-3-phosphate acyltransferase epsilon (AGPAT5, Q9NUQ2); Phosphatidate cytidylyltransferase 2 (CDS2, O95674); CDP-diacylglycerol--glycerol-3-phosphate 3-phosphatidyltransferase, mitochondrial (PGS1, Q32NB8); Phosphatidylglycerophosphatase and protein-tyrosine phosphatase 1 (PTPMT1, Q8WUK0); Cardiolipin synthase (CRLS1, Q9UJA2); Glycerol-3-phosphate acyltransferase

Genes in the diagram
GPAM

Metabolites
Coenzyme A; Cytidine monophosphate; Cytidine triphosphate; Dihydroxyacetone phosphate; Glycerol 3-phosphate; Hydrogen Ion; Isotetradecanoyl-CoA; NAD; NADH; PG(16:0/16:0); Phosphate; Pyrophosphate; Undecanoyl-CoA; Water

Reactions among these elements
1. Dihydroxyacetone phosphate + NADH => Glycerol 3-phosphate + NAD; catalyst: Glycerol-3-phosphate dehydrogenase [NAD(+)], cytoplasmic (GPD1)

References
PMID 16678169, PMID 21173190, PMID 22409430, PMID 18238778, PMID 16460752, PMID 24549054, PMID 7772607, PMID 14702039, PMID 17974005